EMBL GEMs Bacteroides propionicifaciens DSM 19291 JCM 14649: Reactions with no subsystem
Organism: Bacteroides propionicifaciens DSM 19291 JCM 14649
13 reactions and 8 genes.

reaction | equation | compartment | EC | gene rule | PMID
ASR2: Arsenate reductase (thioredoxin) | Arsenate + Reduced thioredoxin -> Arsenite + H2O + Oxidized thioredoxin | cytosol | 1.20.4.4 | WP_025069521.1 | -
CMLDC: 4 carboxymuconolactone decarboxylase | 4-Carboxymuconolactone -> CO2 + H+ + 5-Oxo-4,5-dihydrofuran-2-acetate | cytosol | 4.1.1.44 | - | -
CYSTAi: Cysteine transaminase irreversible | L-Glutamate + Mercaptopyruvate -> 2-Oxoglutarate + L-Cysteine | cytosol | 2.6.1.3 | - | -
Growth: Biomass reaction | 0.000215957 10-Formyltetrahydrofolate + 0.497466 L-Alanine + 0.000215957 S-Adenosyl-L-methionine + 0.286451 L-Arginine + 0.233442 L-Asparagine + 0.233442 L-Aspartate + 52.4155 ATP + 0.00504062 Calcium + 0.00504062 Chloride + 0.000557809 Coenzyme A + 9.68419e-05 Co2+ + 0.129292 CTP + 0.000686609 Cu2+ + 0.0886878 L-Cysteine + 0.0253397 DATP + 0.0261638 DCTP + 0.0261638 DGTP + 0.0253397 DTTP + 0.000215957 Flavin adenine dinucleotide oxidized + 0.00650293 Fe2+ + 0.00756142 Fe3+ + 0.254849 L-Glutamine + 0.254849 L-Glutamate + 0.59329 Glycine + 0.208303 GTP + 47.0666 H2O + 0.0917461 L-Histidine + 0.281354 L-Isoleucine + 0.189029 Potassium + 0.436303 L-Leucine + 0.332324 L-Lysine + 0.148832 L-Methionine + 0.00840103 Magnesium + 0.000215957 5,10-Methylenetetrahydrofolate + 0.000669178 Mn2+ + 9.68419e-05 Menaquinol 8 + 0.00177318 Nicotinamide adenine dinucleotide + 0.000432883 Nicotinamide adenine dinucleotide phosphate + 0.179414 L-Phenylalanine + 0.214074 L-Proline + 0.000215957 Pyridoxal 5'-phosphate + 0.000215957 Riboflavin + 0.208977 L-Serine + 0.004201 Sulfate + 0.000215957 5,6,7,8-Tetrahydrofolate + 0.000215957 Thiamine diphosphate + 0.245675 L-Threonine + 0.0550478 L-Tryptophan + 0.133541 L-Tyrosine + 0.0968419 Undecaprenyl-diphospho-N-acetylmuramoyl-(N-acetylglucosamine)-L-ala-D-glu-meso-2,6-diaminopimeloyl-D-ala-D-ala + 0.139553 UTP + 0.409798 L-Valine + 0.000330231 Zinc -> 52.2462 ADP + 52.2462 H+ + 52.242 Phosphate + 0.749462 Diphosphate | cytosol | - | - | -
GTHPe_1: Glutathione peroxidase | Oxidized glutathione + 2 H2O <-> 2 Reduced glutathione + Hydrogen peroxide | extracellular space | - | WP_018108585.1 | -
ICH: IMP cyclohydrolase | 5-Formamido-1-(5-phospho-D-ribosyl)imidazole-4-carboxamide -> H2O + IMP | cytosol | 3.5.4.10 | WP_018109546.1 | -
NCTPPRT: Nicotinate phosphoribosyltransferase | Nicotinate D-ribonucleotide + Diphosphate <-> H+ + Nicotinate + 5-Phospho-alpha-D-ribose 1-diphosphate | cytosol | - | - | -
PGAMTi: Phosphoglucosamine mutase | D-Glucosamine 6-phosphate -> D-Glucosamine 1-phosphate | cytosol | 5.4.2.10 | - | -
PGK_1: Phosphoglycerate kinase | 3-Phospho-D-glyceroyl phosphate + ADP <-> 3-Phospho-D-glycerate + ATP | cytosol | - | WP_018108203.1 | -
PGM_1: Phosphoglycerate mutase | 3-Phospho-D-glycerate <-> D-Glycerate 2-phosphate | cytosol | 5.4.2.12 | WP_018109158.1 | -
CPPPGOAN2_1: Oxygen Independent coproporphyrinogen-III oxidase | 2 S-Adenosyl-L-methionine + Coproporphyrinogen III + 2 Nicotinamide adenine dinucleotide phosphate - reduced + 2 Ferredoxin (oxidized form 4:2) -> 2 CO2 + 2 5'-Deoxyadenosine + 2 H+ + 2 L-Methionine + 2 Nicotinamide adenine dinucleotide phosphate + Protoporphyrinogen IX + 2 Ferredoxin (reduced form 4:2) | cytosol | - | WP_018108325.1 | -
FRNDPR2r_1: Ferredoxin : nadp reductase | H+ + Nicotinamide adenine dinucleotide - reduced + 2 Nicotinamide adenine dinucleotide phosphate + Ferredoxin (reduced form 4:2) -> Nicotinamide adenine dinucleotide + 2 Nicotinamide adenine dinucleotide phosphate - reduced + Ferredoxin (oxidized form 4:2) | cytosol | - | WP_018109716.1 | -
POR_2: Pyruvate synthase | Coenzyme A + Pyruvate + Ferredoxin (oxidized form 4:2) <-> Acetyl-CoA + CO2 + H+ + Ferredoxin (reduced form 4:2) | cytosol | - | WP_018108397.1 | -